Pathway: Arginine biosynthesis - Helicobacter pylori Shi112
KEGG pathway hhp00220
Organism: Helicobacter pylori Shi112 (Prokaryotes > Bacteria > Campylobacterota > Helicobacter)
The steps and any description are KEGG's general ones. This genome's genes are matched to them by orthology.
Class: Metabolism > Amino acid metabolism

Reactions
- Ammonia => L-Glutamine. ATP + L-Glutamate + Ammonia <=> ADP + Orthophosphate + L-Glutamine (R00253, EC 6.3.1.2). Catalysed by glutamine synthetase: HPSH112_04490.
- L-Glutamine => Carbamoyl phosphate. 2 ATP + L-Glutamine + HCO3- + H2O <=> 2 ADP + Orthophosphate + L-Glutamate + Carbamoyl phosphate (R00575, EC 6.3.5.5). Catalysed by carbamoyl-phosphate synthase large subunit: carB (HPSH112_04775); carbamoyl-phosphate synthase small subunit: HPSH112_06165.
- L-Arginine => L-Ornithine + Urea. L-Arginine + H2O <=> L-Ornithine + Urea (R00551, EC 3.5.3.1). Catalysed by arginase: HPSH112_07780.
- L-Glutamine => Ammonia. L-Glutamine + H2O <=> L-Glutamate + Ammonia (R00256, EC 6.3.5.5). Catalysed by carbamoyl-phosphate synthase large subunit: carB; carbamoyl-phosphate synthase small subunit: HPSH112_06165.
- Urea => Ammonia + HCO3-. Urea + 2 H2O <=> HCO3- + 2 Ammonia (R13420, EC 3.5.1.5). Catalysed by urease subunit alpha: ureB (HPSH112_00350); urease subunit gamma/beta: HPSH112_00355.
- 2-Oxoglutarate => L-Glutamate. L-Aspartate + 2-Oxoglutarate <=> Oxaloacetate + L-Glutamate (R00355, EC 2.6.1.1). Catalysed by aspartate aminotransferase: HPSH112_03655.
